A KEGG organism pathway
Organism: Bifidobacterium breve DSM 20213 = JCM 1192 (Prokaryotes > Bacteria > Actinomycetota > Bifidobacterium)
Projected from a reference pathway through KEGG orthologs, so not all of it need apply to this organism.

[Reaction sequence 1 (genes listed for only part of it)]
1) IMP => Xanthosine 5'-phosphate. IMP + NAD+ + H2O <=> Xanthosine 5'-phosphate + NADH + H+ (R01130, EC 1.1.1.205). Catalysed by IMP dehydrogenase: BBBR_1062, BBBR_1508.
2) Xanthosine 5'-phosphate => GMP. ATP + Xanthosine 5'-phosphate + Ammonia <=> AMP + Diphosphate + GMP (R01230, EC 6.3.5.2). Catalysed by GMP synthase (glutamine-hydrolysing): BBBR_0325, BBBR_0743. Alternatively: ATP + Xanthosine 5'-phosphate + L-Glutamine + H2O <=> AMP + Diphosphate + GMP + L-Glutamate (R01231, EC 6.3.5.2). Catalysed by GMP synthase (glutamine-hydrolysing): BBBR_0325, BBBR_0743.
3) GMP <=> GDP. ATP + GMP <=> ADP + GDP (R00332, EC 2.7.4.8). Catalysed by guanylate kinase: BBBR_0581.
4) GDP <=> GTP. Reaction R00330. No gene is listed for this step.

[Reaction sequence 2 (genes listed for only part of it)]
1) ADP => dADP. dADP + Thioredoxin disulfide + H2O <=> Thioredoxin + ADP (R02017, EC 1.17.4.1). Catalysed by ribonucleoside-diphosphate reductase alpha chain: BBBR_1902; ribonucleoside-diphosphate reductase beta chain: BBBR_1901.
2) dADP <=> dATP. Reaction R01137. No gene is listed for this step.
3) New starting compound: GDP => dGDP. dGDP + Thioredoxin disulfide + H2O <=> GDP + Thioredoxin (R02019, EC 1.17.4.1). Catalysed by ribonucleoside-diphosphate reductase alpha chain: BBBR_1902; ribonucleoside-diphosphate reductase beta chain: BBBR_1901.
4) dGDP <=> dGTP. Reaction R01857. No gene is listed for this step.
5) New starting compound: CDP => dCDP. dCDP + Thioredoxin disulfide + H2O <=> Thioredoxin + CDP (R02024, EC 1.17.4.1). Catalysed by ribonucleoside-diphosphate reductase alpha chain: BBBR_1902; ribonucleoside-diphosphate reductase beta chain: BBBR_1901.
6) dCDP <=> dCTP. Reaction R02326. No gene is listed for this step.
7) New starting compound: UDP <=> dUDP. dUDP + Thioredoxin disulfide + H2O <=> Thioredoxin + UDP (R02018, EC 1.17.4.1). Catalysed by ribonucleoside-diphosphate reductase alpha chain: BBBR_1902; ribonucleoside-diphosphate reductase beta chain: BBBR_1901.
8) dUDP <=> dUTP. Reaction R02331. No gene is listed for this step.

[Reaction sequence 3 (genes listed for only part of it)]
1) UDP <=> dUDP. Reaction R02018 (BBBR_1902, BBBR_1901), as in step 7 of reaction sequence 2.
2) dUDP <=> dUTP. Reaction R02331. No gene is listed for this step.
3) dUTP => dUMP. dUTP + H2O <=> dUMP + Diphosphate (R02100, EC 3.6.1.23). Catalysed by dUTP diphosphatase: BBBR_1159.
4) dUMP => dTMP. dUMP + 5,10-Methylenetetrahydrofolate <=> Dihydrofolate + dTMP (R02101, EC 2.1.1.45). Catalysed by thymidylate synthase: BBBR_1563.
5) dTMP => dTDP. ATP + dTMP <=> ADP + dTDP (R02094, EC 2.7.4.9). Catalysed by dTMP kinase: BBBR_0155.
6) dTDP <=> dTTP. Reaction R02093. No gene is listed for this step.

[Reaction sequence 4 (genes listed for only part of it)]
1) IMP => N6-(1,2-Dicarboxyethyl)-AMP. GTP + IMP + L-Aspartate <=> GDP + Orthophosphate + N6-(1,2-Dicarboxyethyl)-AMP (R01135, EC 6.3.4.4). Catalysed by adenylosuccinate synthase: BBBR_0083.
2) N6-(1,2-Dicarboxyethyl)-AMP => AMP. N6-(1,2-Dicarboxyethyl)-AMP <=> Fumarate + AMP (R01083, EC 4.3.2.2). Catalysed by adenylosuccinate lyase: BBBR_1433.
3) AMP <=> ADP. ATP + AMP <=> 2 ADP (R00127, EC 2.7.4.3). Catalysed by adenylate kinase: BBBR_1619.
4) ADP <=> ATP. Reaction R00331. No gene is listed for this step.

[Reaction sequence 5 (genes listed for only part of it)]
1) UMP <=> UDP. ATP + UMP <=> ADP + UDP (R00158, EC 2.7.4.22). Catalysed by uridylate kinase: BBBR_1056.
2) UDP <=> UTP. Reaction R00156. No gene is listed for this step.
3) UTP => CTP. ATP + UTP + Ammonia <=> ADP + Orthophosphate + CTP (R00571, EC 6.3.4.2). Catalysed by CTP synthase: BBBR_0866. Alternatively: ATP + UTP + L-Glutamine + H2O <=> ADP + Orthophosphate + CTP + L-Glutamate (R00573, EC 6.3.4.2). Catalysed by CTP synthase: BBBR_0866.
4) CTP <=> CDP. Reaction R00570. No gene is listed for this step.

[Further reactions]
- Adenosine => Inosine. Adenosine + H2O <=> Inosine + Ammonia (R01560, EC 3.5.4.4). Catalysed by purine-nucleoside/S-methyl-5'-thioadenosine phosphorylase / adenosine deaminase: BBBR_1703.
- Inosine <=> Hypoxanthine. Inosine + Orthophosphate <=> Hypoxanthine + alpha-D-Ribose 1-phosphate (R01863, EC 2.4.2.1). Catalysed by purine-nucleoside/S-methyl-5'-thioadenosine phosphorylase / adenosine deaminase: BBBR_1703.
- Guanosine <=> Guanine. Guanosine + Orthophosphate <=> Guanine + alpha-D-Ribose 1-phosphate (R02147, EC 2.4.2.1). Catalysed by purine-nucleoside/S-methyl-5'-thioadenosine phosphorylase / adenosine deaminase: BBBR_1703.
- Adenine <=> AMP. AMP + Diphosphate <=> Adenine + 5-Phospho-alpha-D-ribose 1-diphosphate (R00190, EC 2.4.2.7). Catalysed by adenine phosphoribosyltransferase: BBBR_0966.
- Hypoxanthine => IMP. IMP + Diphosphate <=> Hypoxanthine + 5-Phospho-alpha-D-ribose 1-diphosphate (R01132, EC 2.4.2.8). Catalysed by hypoxanthine phosphoribosyltransferase: BBBR_1535.
- dGTP => Deoxyguanosine. dGTP + H2O <=> Deoxyguanosine + Triphosphate (R01856, EC 3.1.5.1). Catalysed by dGTPase: BBBR_0469.
- Guanine => GMP. GMP + Diphosphate <=> Guanine + 5-Phospho-alpha-D-ribose 1-diphosphate (R01229, EC 2.4.2.22, 2.4.2.8). Catalysed by hypoxanthine phosphoribosyltransferase: BBBR_1535; xanthine phosphoribosyltransferase: BBBR_0843.
- dGMP <=> dGDP. ATP + dGMP <=> ADP + dGDP (R02090, EC 2.7.4.8). Catalysed by guanylate kinase: BBBR_0581.
- Cytosine => Uracil. Cytosine + H2O <=> Uracil + Ammonia (R00974, EC 3.5.4.1). Catalysed by cytosine/creatinine deaminase: BBBR_1411.
- Uracil => UMP. UMP + Diphosphate <=> Uracil + 5-Phospho-alpha-D-ribose 1-diphosphate (R00966, EC 2.4.2.9). Catalysed by uracil phosphoribosyltransferase: BBBR_1783.
- Cytidine => Uridine. Cytidine + H2O <=> Uridine + Ammonia (R01878, EC 3.5.4.5). Catalysed by cytidine deaminase: BBBR_0850.
- dUMP => dUDP. ATP + dUMP <=> ADP + dUDP (R02098, EC 2.7.4.9). Catalysed by dTMP kinase: BBBR_0155.
- Deoxycytidine => Deoxyuridine. Deoxycytidine + H2O <=> Deoxyuridine + Ammonia (R02485, EC 3.5.4.5). Catalysed by cytidine deaminase: BBBR_0850.
- dCTP => dUTP. dCTP + H2O <=> dUTP + Ammonia (R02325, EC 3.5.4.13). Catalysed by dCTP deaminase: BBBR_1874.
- dTTP => dTMP. dTTP + H2O <=> dTMP + Diphosphate (R11323, EC 3.6.1.-). Catalysed by nucleoside triphosphate pyrophosphatase: BBBR_1751.
- Adenosine <=> Adenine. Adenosine + Orthophosphate <=> Adenine + alpha-D-Ribose 1-phosphate (R01561, EC 2.4.2.1). Catalysed by purine-nucleoside/S-methyl-5'-thioadenosine phosphorylase / adenosine deaminase: BBBR_1703.
- Xanthine => Xanthosine 5'-phosphate. Xanthosine 5'-phosphate + Diphosphate <=> Xanthine + 5-Phospho-alpha-D-ribose 1-diphosphate (R02142, EC 2.4.2.22, 2.4.2.8). Catalysed by hypoxanthine phosphoribosyltransferase: BBBR_1535; xanthine phosphoribosyltransferase: BBBR_0843.
- ATP => dATP. ATP + Formate <=> dATP + CO2 + H2O (R11634, EC 1.1.98.6). Catalysed by ribonucleoside-triphosphate reductase (formate): BBBR_1484.
- GTP => dGTP. GTP + Formate <=> dGTP + CO2 + H2O (R11633, EC 1.1.98.6). Catalysed by ribonucleoside-triphosphate reductase (formate): BBBR_1484.
- UTP => UMP. UTP + H2O <=> UMP + Diphosphate (R00662, EC 3.6.1.-). Catalysed by nucleoside triphosphate pyrophosphatase: BBBR_1751.
- UTP => dUTP. UTP + Formate <=> dUTP + CO2 + H2O (R11635, EC 1.1.98.6). Catalysed by ribonucleoside-triphosphate reductase (formate): BBBR_1484.
- CTP => CMP. CTP + H2O <=> CMP + Diphosphate (R00515, EC 3.6.1.-). Catalysed by nucleoside triphosphate pyrophosphatase: BBBR_1751.
- CTP => dCTP. CTP + Formate <=> dCTP + CO2 + H2O (R11636, EC 1.1.98.6). Catalysed by ribonucleoside-triphosphate reductase (formate): BBBR_1484.
- XTP => Xanthosine 5'-phosphate. XTP + H2O <=> Xanthosine 5'-phosphate + Diphosphate (R02720, EC 3.6.1.66). Catalysed by XTP/dITP diphosphohydrolase: BBBR_0343.
- dITP => 2'-Deoxyinosine 5'-phosphate. dITP + H2O <=> 2'-Deoxyinosine 5'-phosphate + Diphosphate (R03531, EC 3.6.1.66). Catalysed by XTP/dITP diphosphohydrolase: BBBR_0343.
- dAMP <=> dADP. ATP + dAMP <=> ADP + dADP (R01547, EC 2.7.4.3). Catalysed by adenylate kinase: BBBR_1619.

This pathway is Nucleotide metabolism - Bifidobacterium breve DSM 20213 = JCM 1192.
KEGG pathway bbrd01232
Class: Pathway map
